2702.149 (emmamglass/bacterialvaginosis_interactions): Fructose and mannose metabolism
Organism: Gardnerella vaginalis
8 reactions and 8 genes.
The model file names no subsystems; reactions are grouped by the subsystem or pathway that their identifiers have in BiGG, VMH, KEGG or MetaCyc, so a group may be only a fragment of its pathway.
Identifiers like rpne:NCTC8284_00979 are KEGG genes, often of other species, which seem to stand in for this genome's matching genes.

1. L-Fuculose-1-Phosphate Lactaldehyde-Lyase, EC 4.1.2.17
   L-Fuculose1-phosphate <-> Glycerone-phosphate + L-Lactaldehyde  (cytosol)
   Genes: rpne:NCTC8284_00979

2. D-Fructose 1-phosphate D-glyceraldehyde-3-phosphate-lyase, EC 4.1.2.13
   D-fructose-1-phosphate <-> D-Glyceraldehyde + Glycerone-phosphate  (cytosol)
   Genes: gvg:HMPREF0421_20056

3. Mannose-1-Phosphate Guanylyltransferase, EC 2.7.7.13
   D-Mannose1-phosphate + GTP -> GDP-mannose + PPi  (cytosol)
   Genes: ful:C4N20_04100

4. L-Fuconate hydro-lyase, EC 4.2.1.68
   L-Fuconate -> 2-Dehydro-3-deoxy-L-fuconate + H2O  (cytosol)
   Genes: gvh:HMPREF9231_0870

5. D-Mannose 6-phosphate 1,6-phosphomutase, EC 5.4.2.8
   D-Mannose1-phosphate <-> D-mannose-6-phosphate  (cytosol)
   Genes: hea:HL652_03140

6. alpha-D-Glucose aldose-ketose-isomerase, EC 5.3.1.5
   ALPHA-D-GLUCOSE <-> D-Fructose  (cytosol)
   Genes: bad:BAD_0422

7. ATP:D-fructose 6-phosphotransferase, EC 2.7.1.1, 2.7.1.4
   ATP + D-Fructose <-> ADP + H+ + 6-O-phosphonato-beta-D-fructofuranose  (cytosol)
   Genes: gvh:HMPREF9231_0350

8. L-fucose:NAD+ 1-oxidoreductase, EC 1.1.1.122
   L-Fucose + NAD <-> L-Fucono-1,5-lactone + NADH + H+  (cytosol)
   Genes: gvg:HMPREF0421_20694

Genes: rpne:NCTC8284_00979, ful:C4N20_04100, gvh:HMPREF9231_0870, gvh:HMPREF9231_0350, hea:HL652_03140, bad:BAD_0422, gvg:HMPREF0421_20694, gvg:HMPREF0421_20056